Salmonella typhimurium LT2 SEED model (ModelSEED/ProjectNotebooks): Fatty Acid Biosynthesis FASII
Organism: Salmonella enterica subsp. enterica serovar Typhimurium str. LT2
34 reactions and 15 genes.

reaction | equation | compartment | EC | gene rule | PMID
(3R)-3-Hydroxybutanoyl-[acyl-carrier-protein] hydro-lyase | (R)-3-Hydroxydecanoyl-[acyl-carrier protein] <=> H2O + (2E)-Decenoyl-[acp] | cytosol | 2.3.1.85 | peg.1034 or peg.225 | -
Decanoyl-[acyl-carrier protein]:malonyl-CoA | NADH + H+ + (2E)-Decenoyl-[acp] => NAD + Decanoyl-ACP | cytosol | 1.3.1.9 | peg.1646 | -
Decanoyl-[acyl-carrier protein]:malonyl-[acyl-carrier-protein] | H+ + Decanoyl-ACP + Malonyl-acyl-carrierprotein- => CO2 + 3-oxododecanoyl-acp + ACP | cytosol | 2.3.1.41 | (peg.1154 and peg.1158) or peg.2301 | -
(3R)-3-Hydroxydodecanoyl-[acyl-carrier-protein]:NADP+ oxidoreductase | NADP + D-3-Hydroxydodecanoyl-[acp] <=> NADPH + H+ + 3-oxododecanoyl-acp | cytosol | 1.1.1.100 | peg.1156 | -
[Acyl-carrier-protein] 4'-pantetheine-phosphohydrolase | H2O + ACP <=> Phosphopantetheine + apo-ACP | cytosol | 3.1.4.14 | peg.389 | -
CoA:apo-[acyl-carrier-protein] pantetheinephosphotransferase | CoA + apo-ACP <=> Adenosine 3-5-bisphosphate + ACP | cytosol | 2.7.8.7 | peg.2491 | -
acetyl-CoA:[acyl-carrier-protein] S-acetyltransferase | Acetyl-CoA + ACP <=> CoA + Acetyl-ACP | cytosol | 2.3.1.38 | peg.1154 and peg.1158 | -
Acyl-[acyl-carrier-protein]:malonyl-[acyl-carrier-protein] | H+ + Malonyl-acyl-carrierprotein- + Acetyl-ACP => CO2 + Acetoacetyl-ACP + ACP | cytosol | 2.3.1.41 | (peg.1154 and peg.1158) or peg.2301 | -
(3R)-3-Hydroxybutanoyl-[acyl-carrier protein]:NADP+ oxidoreductase | NADP + (R)-3-Hydroxybutanoyl-[acyl-carrier protein] <=> NADPH + H+ + Acetoacetyl-ACP | cytosol | 1.1.1.100 | peg.1156 | -
malonyl-ACP:[acyl-carrier-protein] transferase | Malonyl-CoA + ACP <=> CoA + Malonyl-acyl-carrierprotein- | cytosol | 2.3.1.0 | peg.1155 | -
butyryl-[acyl-carrier protein]:malonyl-[acyl-carrier-protein] | H+ + Butyryl-ACP + Malonyl-acyl-carrierprotein- => CO2 + 3-Oxohexanoyl-[acp] + ACP | cytosol | 2.3.1.41 | (peg.1154 and peg.1158) or peg.2301 | -
(3R)-3-Hydroxyhexanoyl-[acyl-carrier-protein]:NADP+ oxidoreductase | NADP + D-3-Hydroxyhexanoyl-[acp] <=> NADPH + H+ + 3-Oxohexanoyl-[acp] | cytosol | 1.1.1.100 | peg.1156 | -
Tetradecanoyl-[acyl-carrier protein]:malonyl-[acyl-carrier-protein] | H+ + Myristoyl-ACP + Malonyl-acyl-carrierprotein- => CO2 + 3-oxohexadecanoyl-acp + ACP | cytosol | 2.3.1.41 | (peg.1154 and peg.1158) or peg.2301 | -
(3R)-3-Hydroxypalmitoyl-[acyl-carrier-protein]:NADP+ oxidoreductase | NADP + R-3-hydroxypalmitoyl-acyl-carrierprotein- <=> NADPH + H+ + 3-oxohexadecanoyl-acp | cytosol | 1.1.1.100 | peg.1156 | -
hexanoyl-[acyl-carrier protein]:malonyl-[acyl-carrier-protein] | H+ + Hexanoyl-ACP + Malonyl-acyl-carrierprotein- => CO2 + 3-oxooctanoyl-acp + ACP | cytosol | 2.3.1.41 | (peg.1154 and peg.1158) or peg.2301 | -
(3R)-3-Hydroxyoctanoyl-[acyl-carrier-protein]:NADP+ oxidoreductase | NADP + (R)-3-Hydroxyoctanoyl-[acyl-carrier protein] <=> NADPH + H+ + 3-oxooctanoyl-acp | cytosol | 1.1.1.100 | peg.1156 | -
dodecanoyl-[acyl-carrier-protein]:malonyl-[acyl-carrier-protein] | H+ + Dodecanoyl-ACP + Malonyl-acyl-carrierprotein- => CO2 + 3-oxotetradecanoyl-acp + ACP | cytosol | 2.3.1.41 | (peg.1154 and peg.1158) or peg.2301 | -
(3R)-3-Hydroxytetradecanoyl-[acyl-carrier-protein]:NADP+ | NADP + HMA <=> NADPH + H+ + 3-oxotetradecanoyl-acp | cytosol | 1.1.1.100 | peg.1156 | -
Octanoyl-[acyl-carrier protein]:malonyl-[acyl-carrier-protein] | H+ + Octanoyl-ACP + Malonyl-acyl-carrierprotein- => CO2 + 3-oxodecanoyl-acp + ACP | cytosol | 2.3.1.41 | (peg.1154 and peg.1158) or peg.2301 | -
(3R)-3-Hydroxydecanoyl-[acyl-carrier-protein]:NADP+ oxidoreductase | NADP + (R)-3-Hydroxydecanoyl-[acyl-carrier protein] <=> NADPH + H+ + 3-oxodecanoyl-acp | cytosol | 1.1.1.100 | peg.1156 | -
(3R)-3-Hydroxybutanoyl-[acyl-carrier-protein] hydro-lyase | D-3-Hydroxyhexanoyl-[acp] <=> H2O + (2E)-Hexenoyl-[acp] | cytosol | 2.3.1.85 | peg.1034 or peg.225 | -
Hexanoyl-[acyl-carrier protein]:malonyl-CoA | NADH + H+ + (2E)-Hexenoyl-[acp] => NAD + Hexanoyl-ACP | cytosol | 1.3.1.9 | peg.1646 | -
(3R)-3-Hydroxypalmitoyl-[acyl-carrier-protein] hydro-lyase | HMA <=> H2O + (2E)-Tetradecenoyl-[acp] | cytosol | 2.3.1.85 | peg.1034 or peg.225 | -
Tetradecanoyl-[acyl-carrier protein]:malonyl-CoA | NADH + H+ + (2E)-Tetradecenoyl-[acp] => NAD + Myristoyl-ACP | cytosol | 1.3.1.9 | peg.1646 | -
(3R)-3-Hydroxybutanoyl-[acyl-carrier-protein] hydro-lyase | (R)-3-Hydroxyoctanoyl-[acyl-carrier protein] <=> H2O + (2E)-Octenoyl-[acp] | cytosol | 2.3.1.85 | peg.1034 or peg.225 | -
Octanoyl-[acyl-carrier protein]:malonyl-CoA | NADH + H+ + (2E)-Octenoyl-[acp] => NAD + Octanoyl-ACP | cytosol | 1.3.1.9 | peg.1646 | -
(3R)-3-Hydroxypalmitoyl-[acyl-carrier-protein] hydro-lyase | R-3-hydroxypalmitoyl-acyl-carrierprotein- <=> H2O + (2E)-Hexadecenoyl-[acp] | cytosol | 2.3.1.85 | peg.1034 or peg.225 | -
Hexadecanoyl-[acyl-carrier protein]:malonyl-CoA | NADH + H+ + (2E)-Hexadecenoyl-[acp] => NAD + hexadecanoyl-acp | cytosol | 1.3.1.9 | peg.1646 | -
(3R)-3-Hydroxybutanoyl-[acyl-carrier-protein] hydro-lyase | (R)-3-Hydroxybutanoyl-[acyl-carrier protein] <=> H2O + But-2-enoyl-[acyl-carrier protein] | cytosol | 4.2.1.58 | peg.1034 or peg.225 | -
Butyryl-[acyl-carrier protein]:malonyl-CoA | NADH + H+ + But-2-enoyl-[acyl-carrier protein] => NAD + Butyryl-ACP | cytosol | 1.3.1.9 | peg.1646 | -
(3R)-3-Hydroxybutanoyl-[acyl-carrier-protein] hydro-lyase | D-3-Hydroxydodecanoyl-[acp] <=> H2O + (2E)-Dodecenoyl-[acp] | cytosol | 2.3.1.85 | peg.1034 or peg.225 | -
Dodecanoyl-[acyl-carrier protein]:malonyl-CoA | NADH + H+ + (2E)-Dodecenoyl-[acp] => NAD + Dodecanoyl-ACP | cytosol | 1.3.1.9 | peg.1646 | -
Acetyl-CoA:carbon-dioxide ligase (ADP-forming) | Acetyl-CoA + Carboxybiotin-carboxyl-carrier protein <=> Malonyl-CoA + Holo-[carboxylase] | cytosol | 6.4.1.2 | peg.2289 and peg.230 | -
biotin-carboxyl-carrier-protein:carbon-dioxide ligase (ADP-forming) | ATP + H2CO3 + Holo-[carboxylase] <=> ADP + Phosphate + H+ + Carboxybiotin-carboxyl-carrier protein | cytosol | 6.3.4.14 | peg.3266 and peg.3267 and peg.3985 | -